Biotin metabolism in Enorma massiliensis
Subsystem of 1472761.0 (lanl/friendlyNets), a genome-scale metabolic model of Enorma massiliensis. It holds 6 reactions and 1 gene.
The model file names no subsystems; reactions are grouped by the subsystem or pathway that their identifiers have in BiGG, VMH, KEGG or MetaCyc, so a group may be only a fragment of its pathway.

- BIOT + ATP => PPi + Biotinyl-5-AMP in the cytosol. Biotin:CoA ligase (AMP-forming) (EC 6.2.1.11, 6.3.4.10, 6.3.4.11), encoded by WP_087186165.1.
- Biotinyl-5-AMP + Apo-[carboxylase] <=> AMP + H+ + Holo-[carboxylase] in the cytosol. Biotinyl-5'-AMP:apo-[carboxylase] ligase (AMP-forming) (EC 6.3.4.10, 6.3.4.11, 6.3.4.15), encoded by WP_087186165.1.
- O-[S-(6-methoxycarbonylhexanoyl)pantetheine-4'-phosphoryl]-L-serine(1-) residue + H2O => 7-Hydroxy-7-oxoheptanoyl-[acyl-carrier protein] + Methanol in the cytosol. pimelyl-[acyl-carrier protein] methyl ester hydrolase (EC 3.1.1.85), no gene assigned.
- L-Alanine + H+ + 7-Hydroxy-7-oxoheptanoyl-[acyl-carrier protein] => CO2 + 8-Amino-7-oxononanoate + ACP in the cytosol. RXN-11484 (EC 2.3.1.47), no gene assigned.
- 8-Amino-7-oxononanoate + S-Adenosyl-L-methionine => 7-8-Diaminononanoate + S-Adenosyl-4-methylthio-2-oxobutanoate in the cytosol. S-Adenosyl-L-methionine:8-amino-7-oxononanoate aminotransferase (EC 2.6.1.62), no gene assigned.
- ATP + CO2 + 7-8-Diaminononanoate => ADP + Phosphate + 3 H+ + Dethiobiotin in the cytosol. 7,8-Diaminononanoate:carbon-dioxide cyclo-ligase (EC 6.3.3.3), no gene assigned.